One subsystem of Model Exported from COBRA Toolbox (Lishijiagg/GEMs-butyrate), a genome-scale metabolic model of Bacteroides fragilis 638R: 23 reactions and 23 genes.

- 8 H2O + starch, structure 1 (1,6-{7[1,4-Glc], 4[1,4-Glc]}) => 8 D-glucose + starch, structure 2 (1,6-{2[1,4-Glc], [1,4-Glc]}) in the periplasm. Alpha-Amylase, Extracellular (Strch1 -> Strch2), periplasmatic, no gene assigned.
- H2O + starch, structure 2 (1,6-{2[1,4-Glc], [1,4-Glc]}) => D-glucose + Maltose in the periplasm. Oligo-1, 6-Glucosidase (Strch2 ->Strch3), Extracellular, periplasmatic, no gene assigned.
- glycogen, structure 2 (glycogenin-1,6-{7[1,4-Glc], 4[1,4-Glc]}) + 8 H2O => 8 D-glucose + glycogen, structure 4 (glycogenin-1,6-{2[1,4-Glc], [1,4-Glc]}) in the periplasm. Alpha-Amylase, Extracellular (Glygn2 -> Glygn4), periplasmatic, no gene assigned.
- glycogen, structure 4 (glycogenin-1,6-{2[1,4-Glc], [1,4-Glc]}) + H2O => D-glucose + glycogen, structure 5 (glycogenin-2[1,4-Glc]) in the periplasm. Oligo-1, 6-Glucosidase (Glygn4 -> Glygn5), Extracellular, periplasmatic, no gene assigned.
- glycogen, structure 5 (glycogenin-2[1,4-Glc]) + H2O => Tyr-194 of apo-glycogenin protein (primer for glycogen synthesis) + Maltose in the periplasm. Glucoamylase, Extracellular (Glygn5 -> Malt), periplasmatic, no gene assigned.
- Amylopectin, 900 repeat units + 299 H2O => 300 maltotriose in the periplasm. Amylopectin hydrolysis, periplasmatic, no gene assigned.
- amylose (n=300 repeat units, alpha-1,4-glc) + 199 H2O => 100 D-glucose + 100 Maltose in the periplasm. amylose hydrolysis by alpha-1,4-amylase, periplasmatic, no gene assigned.
- cellobiose + H2O => 2 D-glucose in the cytoplasm. 1,4-beta-D-Glucan glucohydrolase (EC 3.2.1.21), encoded by 862962.26.peg.835 or 862962.26.peg.938 or 862962.26.peg.337 or 862962.26.peg.3004 or 862962.26.peg.2999 or 862962.26.peg.844.
- H2O + alpha-Methyl-D-glucoside <=> D-glucose + methanol in the cytoplasm. beta-glucosidase (methyl-alpha-D-glucoside) (EC 3.2.1.21), encoded by 862962.26.peg.835 or 862962.26.peg.938 or 862962.26.peg.337 or 862962.26.peg.3004 or 862962.26.peg.2999 or 862962.26.peg.844.
- H2O + beta-Methylglucoside <=> D-glucose + methanol in the cytoplasm. beta-glucosidase (EC 3.2.1.21), encoded by 862962.26.peg.835 or 862962.26.peg.938 or 862962.26.peg.337 or 862962.26.peg.3004 or 862962.26.peg.2999 or 862962.26.peg.844.
- Maltose + phosphate <=> beta D-Glucose 1-phosphate + D-glucose in the cytoplasm. Maltose phosphorylase (EC 2.4.1.8), encoded by 862962.26.peg.3279 and 862962.26.peg.3279.
- phosphate + Trehalose <=> beta D-Glucose 1-phosphate + D-glucose in the cytoplasm. alpha,alpha-Trehalose:orthophosphate beta-D-glucosyltransferase (EC 2.4.1.64), encoded by 862962.26.peg.3279 and 862962.26.peg.3279.
- Dextrin + 5 H2O => 6 D-glucose in the cytoplasm. Maltodextrin glucosidase (dextrin) (EC 3.2.1.20), no gene assigned.
- Glycogen + H+ + phosphate <=> D-Glucose 1-phosphate + glycogen(n-1) in the cytoplasm. Glycogen phosphorylase (EC 2.4.1.1), encoded by 862962.26.peg.2833.
- CTP + D-Glucose 1-phosphate + H+ <=> CDPglucose + Diphosphate in the cytoplasm. Glucose-1-phosphate cytidylyltransferase (EC 2.7.7.33), encoded by 862962.26.peg.3623 or 862962.26.peg.2670 or 862962.26.peg.805.
- H2O + maltotriose => D-glucose + Maltose in the cytoplasm. Maltodextrin Glucosidase (Maltotriose) (EC 3.2.1.20), no gene assigned.
- Maltose + maltotriose => D-glucose + Maltotetraose in the cytoplasm. Amylomaltase (maltotriose) (EC 2.4.1.25), encoded by 862962.26.peg.3840.
- Maltose + Maltotetraose => D-glucose + maltopentaose in the cytoplasm. Amylomaltase (maltotetraose) (EC 2.4.1.25), encoded by 862962.26.peg.3840.
- Maltose + maltopentaose => D-glucose + Maltohexaose in the cytoplasm. Amylomaltase (maltopentaose) (EC 2.4.1.25), encoded by 862962.26.peg.3840.
- Maltose + Maltohexaose => D-glucose + maltoheptaose in the cytoplasm. Amylomaltase (maltohexaose) (EC 2.4.1.25), encoded by 862962.26.peg.3840.
- H2O + Maltose => 2 D-glucose in the cytoplasm. Alpha-Glucosidase (EC 3.2.1.20), encoded by 862962.26.peg.1279 or 862962.26.peg.3451 or 862962.26.peg.1146 or 862962.26.peg.3994 or 862962.26.peg.561 or 862962.26.peg.1337 or 862962.26.peg.1410.
- Acetyl-CoA + Maltose <=> Acetyl-maltose + CoA in the cytoplasm. maltose O-acetyltransferase (EC 2.3.1.79), encoded by 862962.26.peg.1973 or 862962.26.peg.3446 or 862962.26.peg.4028.
- H2O + Trehalose => 2 D-glucose in the cytoplasm. Alpha, Alpha-Trehalase (EC 3.2.1.28), encoded by 862962.26.peg.1765.

Genes: 862962.26.peg.3840, 862962.26.peg.835, 862962.26.peg.938, 862962.26.peg.337, 862962.26.peg.3004, 862962.26.peg.2999, 862962.26.peg.844, 862962.26.peg.3623, 862962.26.peg.2670, 862962.26.peg.805, 862962.26.peg.2833, 862962.26.peg.1279, 862962.26.peg.3451, 862962.26.peg.1146, 862962.26.peg.3994, 862962.26.peg.561, 862962.26.peg.1337, 862962.26.peg.1410, 862962.26.peg.1973, 862962.26.peg.3446, 862962.26.peg.4028, 862962.26.peg.3279, 862962.26.peg.1765

Subsystem: Starch and sucrose metabolism